Antarctobacter_heliothermus (AuReMe/HoloInteract): lipid IVA biosynthesis (P. putida)
Organism: Antarctobacter heliothermus
5 reactions and 6 genes.
The model file names no subsystems; reactions are grouped by the subsystem or pathway that their identifiers have in BiGG, VMH, KEGG or MetaCyc, so a group may be only a fragment of its pathway.

1. RXN-20789
   UDP-N-acetyl-α-D-glucosamine + a (3R)-3-hydroxydecanoyl-[acp] -> UDP-3-O-[(3R)-3-hydroxydecanoyl]-N-acetyl-α-D-glucosamine + a soluble [acyl-carrier protein]  (cytosol)
   Genes: BSI__Pflu_U_BE1__k141_123684_14

2. RXN-20788
   UDP-3-O-[(3R)-3-hydroxydecanoyl]-N-acetyl-α-D-glucosamine + H2O -> UDP-3-O-[(3R)-3-hydroxydecanoyl]-α-D-glucosamine + acetate  (cytosol)
   Genes: BSI__Pflu_U_BE1__k141_17666_2

3. RXN-20787
   a (3R)-3-hydroxydodecanoyl-[acp] + UDP-3-O-[(3R)-3-hydroxydecanoyl]-α-D-glucosamine -> UDP-2-N-[(3R)-3-hydroxydodecanoyl]-3-O-[(3R)-3-hydroxydecanoyl]-α-D-glucosamine + a soluble [acyl-carrier protein] + H+  (cytosol)
   Genes: BSI__Pflu_U_BE1__k141_33934_3

4. RXN-20785
   lipid X (P. putida) + UDP-2-N-[(3R)-3-hydroxydodecanoyl]-3-O-[(3R)-3-hydroxydecanoyl]-α-D-glucosamine -> lipid A disaccharide (P. putida) + UDP + H+  (cytosol)
   Genes: (BSI__Pflu_U_BE1__k141_61608_10) or (BSI__Pflu_U_BE1__k141_123684_16)

5. RXN-20784
   lipid A disaccharide (P. putida) + ATP -> lipid IVA (P. putida) + ADP + H+  (cytosol)
   Genes: BSI__Pflu_U_BE1__k141_143667_3